Valine, leucine and isoleucine biosynthesis in Streptococcus pneumoniae SPN994039
Subsystem of Path2Models BMID000000142193, a genome-scale metabolic model of Streptococcus pneumoniae SPN994039. It holds 21 reactions and 10 genes.
The model assigns no subsystems; reactions are grouped by the KEGG pathway of their KEGG reaction, so a group may be only a fragment of its pathway. Arrows are two-way because the pipeline did not curate directions.

1. R03898, EC 4.2.1.35
   H2O + citraconate(2-) ⇌ D-erythro-3-methylmalate(2-)  (intracellular)
   Genes: SPN994039_11120

2. 3-Isopropylmalate hydro-lyase, EC 4.2.1.33
   (2R,3S)-3-isopropylmalate(2-) ⇌ 2-isopropylmaleate(2-) + H2O  (intracellular)
   Genes: SPN994039_11120

3. 2-Isopropylmalate hydro-lyase, EC 4.2.1.33
   (2S)-2-isopropylmalate(2-) ⇌ 2-isopropylmaleate(2-) + H2O  (intracellular)
   Genes: SPN994039_11120

4. 2-Acetolactate methylmutase, EC 1.1.1.86, 5.4.99.3
   3-hydroxy-3-methyl-2-oxobutanoate ⇌ 2-acetyllactate  (intracellular)
   Genes: SPN994039_04250

5. pyruvate:pyruvate acetaldehydetransferase (decarboxylating), EC 2.2.1.6, 4.1.3.18
   H(+) + 2 pyruvate ⇌ CO(2) + 2-acetyllactate  (intracellular)
   Genes: SPN994039_04230 or SPN994039_04240

6. pyruvate:2-oxobutanoate acetaldehydetransferase (decarboxylating), EC 2.2.1.6, 4.1.3.18
   H(+) + 2-oxobutanoate + pyruvate ⇌ (S)-2-hydroxy-2-ethyl-3-oxobutanoate + CO(2)  (intracellular)
   Genes: SPN994039_04230 or SPN994039_04240

7. (S)-2-Aceto-2-hydroxybutanoate:NADP+ oxidoreductase (isomerizing), EC 1.1.1.86, 5.4.99.3
   (S)-2-hydroxy-2-ethyl-3-oxobutanoate ⇌ (R)-3-hydroxy-3-methyl-2-oxopentanoate  (intracellular)
   Genes: SPN994039_04250

8. (R)-2,3-Dihydroxy-3-methylpentanoate:NADP+ oxidoreductase (isomerizing), EC 1.1.1.86
   H(+) + (R)-3-hydroxy-3-methyl-2-oxopentanoate + NADPH ⇌ (2R,3R)-2,3-dihydroxy-3-methylpentanoate + NADP(+)  (intracellular)
   Genes: SPN994039_04250

9. (R)-2,3-Dihydroxy-3-methylpentanoate hydro-lyase, EC 4.2.1.9
   H2O + (S)-3-methyl-2-oxovalerate ⇌ (2R,3R)-2,3-dihydroxy-3-methylpentanoate  (intracellular)
   Genes: SPN994039_18720

10. (R)-2,3-Dihydroxy-3-methylbutanoate:NADP+ oxidoreductase (isomerizing), EC 1.1.1.86
   H(+) + 3-hydroxy-3-methyl-2-oxobutanoate + NADPH ⇌ NADP(+) + 2,3-dihydroxy-3-methylbutanoate  (intracellular)
   Genes: SPN994039_04250

11. 2,3-Dihydroxy-3-methylbutanoate hydro-lyase, EC 4.2.1.9
   2,3-dihydroxy-3-methylbutanoate ⇌ H2O + 3-methyl-2-oxobutanoate  (intracellular)
   Genes: SPN994039_18720

12. L-Valine:2-oxoglutarate aminotransferase, EC 2.6.1.42, 2.6.1.6
   3-methyl-2-oxobutanoate + L-glutamate ⇌ L-valine zwitterion + 2-oxoglutarate  (intracellular)
   Genes: SPN994039_07570 or SPN994039_09460 or SPN994039_17470

13. L-Isoleucine:2-oxoglutarate aminotransferase, EC 2.6.1.42, 2.6.1.67
   2-oxoglutarate + L-isoleucine zwitterion ⇌ (S)-3-methyl-2-oxovalerate + L-glutamate  (intracellular)
   Genes: SPN994039_07570 or SPN994039_09460

14. L-Isoleucine:NAD+ oxidoreductase(deaminating), EC 1.4.1.9
   H2O + L-isoleucine zwitterion + NAD(+) ⇌ H(+) + NADH(2-) + NH4(+) + (S)-3-methyl-2-oxovalerate  (intracellular)
   Genes: SPN994039_07570 or SPN994039_09460

15. L-leucine:NAD+ oxidoreductase (deaminating), EC 1.4.1.9
   H(+) + NADH(2-) + NH4(+) + 4-methyl-2-oxopentanoate ⇌ L-leucine zwitterion + H2O + NAD(+)  (intracellular)
   Genes: SPN994039_07570 or SPN994039_09460

16. L-Leucine:2-oxoglutarate aminotransferase, EC 2.6.1.42, 2.6.1.6, 2.6.1.67
   4-methyl-2-oxopentanoate + L-glutamate ⇌ L-leucine zwitterion + 2-oxoglutarate  (intracellular)
   Genes: SPN994039_07570 or SPN994039_09460

17. L-Valine:NAD+ oxidoreductase(deaminating), EC 1.4.1.23, 1.4.1.9
   H(+) + NADH(2-) + NH4(+) + 3-methyl-2-oxobutanoate ⇌ L-valine zwitterion + H2O + NAD(+)  (intracellular)
   Genes: SPN994039_07570 or SPN994039_09460 or SPN994039_17470

18. L-Valine:pyruvate aminotransferase, EC 2.6.1.66
   3-methyl-2-oxobutanoate + L-alanine zwitterion ⇌ L-valine zwitterion + pyruvate  (intracellular)
   Genes: SPN994039_17470 or SPN994039_07570 or SPN994039_09460

19. L-threonine ammonia-lyase (2-oxobutanoate-forming), EC 4.3.1.19
   NH4(+) + 2-oxobutanoate ⇌ L-threonine zwitterion  (intracellular)
   Genes: SPN994039_04280

20. acetyl-CoA:3-methyl-2-oxobutanoate C-acetyltransferase (thioester-hydrolysing, carboxymethyl-forming), EC 2.3.3.13, 4.1.3.12
   H2O + acetyl-CoA(4-) + 3-methyl-2-oxobutanoate ⇌ H(+) + CoA + (2S)-2-isopropylmalate(2-)  (intracellular)
   Genes: SPN994039_09510

21. (R)-2-Methylmalate hydro-lyase, EC 4.2.1.35
   H2O + citraconate(2-) ⇌ D-citramalate(2-)  (intracellular)
   Genes: SPN994039_11120